One subsystem of Rhodosporidium toruloides-GEM_v1.3.0 (SysBioChalmers/MESBcourse), a genome-scale metabolic model of Rhodotorula toruloides NP11: 86 reactions and 36 genes.
The model file names no subsystems; reactions are grouped by the subsystem or pathway that their identifiers have in BiGG, VMH, KEGG or MetaCyc, so a group may be only a fragment of its pathway.

1. 2,3-diketo-5-methylthio-1-phosphopentane degradation reaction, EC 1.13.11.54, 3.1.3.77
   0.0112189 prot_M7XF80 + 5-(methylsulfanyl)-2,3-dioxopentyl phosphate + 3 H2O → 4-methylthio-2-oxobutanoate + formate + 6 H+ + phosphate  (cytoplasm)
   Genes: RHTO_05673
   Note: Identified from homology, manual curation

2. 2-keto-4-methylthiobutyrate transamination
   0.0249887 prot_M7WE11 + 4-methylthio-2-oxobutanoate + L-glutamate → 2-oxoglutarate + L-methionine  (cytoplasm)
   Genes: RHTO_05760
   Note: Included by getModelFromHomology

3. 2-aminoadipate transaminase (reversible), EC 2.6.1.39, 2.6.1.57, 2.6.1.7
   0.0516737 prot_M7XIA6 + 2-oxoglutarate + L-2-aminoadipate → 2-oxoadipic acid + L-glutamate  (cytoplasm)
   Genes: RHTO_07353
   Note: Included by getModelFromHomology

4. 2-aminoadipate transaminase, EC 2.6.1.39, 2.6.1.57, 2.6.1.7
   0.0093281 prot_M7XIA6 + 2-oxoadipic acid + L-glutamate → 2-oxoglutarate + L-2-aminoadipate  (cytoplasm)
   Genes: RHTO_07353
   Note: Included by getModelFromHomology

5. aspartate transaminase, EC 2.6.1.1
   0.0257474 prot_M7WZC3 + 2-oxoglutarate + L-aspartate → L-glutamate + oxaloacetate  (cytoplasm)
   Genes: RHTO_00425
   Note: Included by getModelFromHomology

6. 2-keto-4-methylthiobutyrate transamination
   0.0123 prot_M7WQ90 + 4-methylthio-2-oxobutanoate + L-glutamate → 2-oxoglutarate + L-methionine  (cytoplasm)
   Genes: RHTO_08045
   Note: Included by getModelFromHomology

7. isoleucine transaminase, EC 2.6.1.42
   0.0107587 prot_M7WE11 + 2-oxoglutarate + L-isoleucine → (S)-3-methyl-2-oxopentanoate + L-glutamate  (cytoplasm)
   Genes: RHTO_05760
   Note: Included by getModelFromHomology

8. isoleucine transaminase (reversible), EC 2.6.1.42
   0.0107587 prot_M7WE11 + (S)-3-methyl-2-oxopentanoate + L-glutamate → 2-oxoglutarate + L-isoleucine  (cytoplasm)
   Genes: RHTO_05760
   Note: Included by getModelFromHomology

9. L-erythro-4-hydroxyglutamate:2-oxoglutarate aminotransferase, EC 2.6.1.1
   0.0423792 prot_M7WZC3 + 2-oxoglutarate + erythro-4-hydroxy-L-glutamic acid → 4-hydroxy-2-oxoglutarate + L-glutamate  (cytoplasm)
   Genes: RHTO_00425
   Note: Included by getModelFromHomology

10. aspartate transaminase (reversible), EC 2.6.1.1
   0.0203673 prot_M7WZC3 + L-glutamate + oxaloacetate → 2-oxoglutarate + L-aspartate  (cytoplasm)
   Genes: RHTO_00425
   Note: Included by getModelFromHomology

11. leucine transaminase, EC 2.6.1.42
   0.0128792 prot_M7WE11 + 2-oxoglutarate + L-leucine → 4-methyl-2-oxopentanoate + L-glutamate  (cytoplasm)
   Genes: RHTO_05760
   Note: Included by getModelFromHomology

12. leucine transaminase (reversible), EC 2.6.1.42
   0.0107587 prot_M7WE11 + 4-methyl-2-oxopentanoate + L-glutamate → 2-oxoglutarate + L-leucine  (cytoplasm)
   Genes: RHTO_05760
   Note: Included by getModelFromHomology

13. phenylalanine transaminase, EC 2.6.1.39, 2.6.1.57
   0.0145748 prot_M7X6L8 + 2-oxoglutarate + L-phenylalanine → keto-phenylpyruvate + L-glutamate  (cytoplasm)
   Genes: RHTO_00143
   Note: Identified by MENECO to produce biomass components

14. phenylalanine transaminase (reversible), EC 2.6.1.39, 2.6.1.57
   0.0145748 prot_M7X6L8 + keto-phenylpyruvate + L-glutamate → 2-oxoglutarate + L-phenylalanine  (cytoplasm)
   Genes: RHTO_00143
   Note: Identified by MENECO to produce biomass components

15. phenylalanine transaminase, EC 2.6.1.39, 2.6.1.57
   0.0136083 prot_M7X1I9 + 2-oxoglutarate + L-phenylalanine → keto-phenylpyruvate + L-glutamate  (cytoplasm)
   Genes: RHTO_07034
   Note: Identified by MENECO to produce biomass components

16. phenylalanine transaminase (reversible), EC 2.6.1.39, 2.6.1.57
   0.0136083 prot_M7X1I9 + keto-phenylpyruvate + L-glutamate → 2-oxoglutarate + L-phenylalanine  (cytoplasm)
   Genes: RHTO_07034
   Note: Identified by MENECO to produce biomass components

17. tryptophan transaminase, EC 2.6.1.39, 2.6.1.57
   0.0499706 prot_M7X6L8 + 2-oxoglutarate + L-tryptophan → indole-3-pyruvate + L-glutamate  (cytoplasm)
   Genes: RHTO_00143
   Note: Identified by MENECO to produce biomass components

18. gamma-glutamylcysteine synthetase, EC 6.3.2.2
   0.00238047 prot_M7X197 + ATP + L-cysteine + L-glutamate → ADP + H+ + L-gamma-glutamyl-L-cysteine + phosphate  (cytoplasm)
   Genes: RHTO_06095
   Note: Included by getModelFromHomology

19. glutathione synthetase, EC 6.3.2.3
   0.294606 prot_M7XGD3 + ATP + L-gamma-glutamyl-L-cysteine + L-glycine → ADP + glutathione + H+ + phosphate  (cytoplasm)
   Genes: RHTO_07794
   Note: Included by getModelFromHomology

20. tyrosine transaminase, EC 2.6.1.39, 2.6.1.57
   0.0145748 prot_M7X6L8 + 3-(4-hydroxyphenyl)pyruvate + L-glutamate → 2-oxoglutarate + L-tyrosine  (cytoplasm)
   Genes: RHTO_00143
   Note: Identified by MENECO to produce biomass components

21. tryptophan transaminase, EC 2.6.1.39, 2.6.1.57
   0.0466571 prot_M7X1I9 + 2-oxoglutarate + L-tryptophan → indole-3-pyruvate + L-glutamate  (cytoplasm)
   Genes: RHTO_07034
   Note: Identified by MENECO to produce biomass components

22. tyrosine transaminase, EC 2.6.1.39, 2.6.1.57
   0.0136083 prot_M7X1I9 + 3-(4-hydroxyphenyl)pyruvate + L-glutamate → 2-oxoglutarate + L-tyrosine  (cytoplasm)
   Genes: RHTO_07034
   Note: Identified by MENECO to produce biomass components

23. tyrosine transaminase (reversible), EC 2.6.1.39, 2.6.1.57
   0.0349794 prot_M7X6L8 + 2-oxoglutarate + L-tyrosine → 3-(4-hydroxyphenyl)pyruvate + L-glutamate  (cytoplasm)
   Genes: RHTO_00143
   Note: Identified by MENECO to produce biomass components

24. valine transaminase (reversible), EC 2.6.1.42
   0.0107587 prot_M7WE11 + 3-methyl-2-oxobutanoate + L-glutamate → 2-oxoglutarate + L-valine  (cytoplasm)
   Genes: RHTO_05760
   Note: Included by getModelFromHomology

25. tyrosine transaminase (reversible), EC 2.6.1.39, 2.6.1.57
   0.03266 prot_M7X1I9 + 2-oxoglutarate + L-tyrosine → 3-(4-hydroxyphenyl)pyruvate + L-glutamate  (cytoplasm)
   Genes: RHTO_07034
   Note: Identified by MENECO to produce biomass components

26. valine transaminase, EC 2.6.1.42
   0.00935725 prot_M7WE11 + 2-oxoglutarate + L-valine → 3-methyl-2-oxobutanoate + L-glutamate  (cytoplasm)
   Genes: RHTO_05760
   Note: Included by getModelFromHomology

27. aspartate kinase, EC 2.7.2.4
   0.0713991 prot_M7XFZ0 + ATP + L-aspartate → 4-phospho-L-aspartate + ADP  (cytoplasm)
   Genes: RHTO_08097
   Note: Included by getModelFromHomology

28. aspartate-semialdehyde dehydrogenase, EC 1.2.1.11
   0.0332239 prot_M7WT77 + 4-phospho-L-aspartate + H+ + NADPH → L-aspartate 4-semialdehyde + NADP(+) + phosphate  (cytoplasm)
   Genes: RHTO_06811
   Note: Included by getModelFromHomology

29. homoserine dehydrogenase (NADH), EC 1.1.1.3
   0.695871 prot_M7WL24 + H+ + L-aspartate 4-semialdehyde + NADH → L-homoserine + NAD  (cytoplasm)
   Genes: RHTO_05802
   Note: Included by getModelFromHomology

30. homoserine O-trans-acetylase, EC 2.3.1.31
   0.121938 prot_M7WVZ5 + acetyl-CoA + L-homoserine → coenzyme A + O-acetyl-L-homoserine  (cytoplasm)
   Genes: RHTO_04917
   Note: Included by getModelFromHomology

31. cystathionine gamma-synthase, EC 2.5.1.48
   0.1918 prot_M7WWQ2 + L-cysteine + O-acetyl-L-homoserine → acetate + H+ + L-cystathionine  (cytoplasm)
   Genes: RHTO_00815
   Note: Included by getModelFromHomology

32. cystathionine b-lyase, EC 4.4.1.8
   0.175344 prot_M7WT61 + H2O + L-cystathionine → ammonium + L-homocysteine + pyruvate  (cytoplasm)
   Genes: RHTO_02122
   Note: Included by getModelFromHomology

33. 5-methyltetrahydropteroyltriglutamate-homocysteine S-methyltransferase, EC 2.1.1.14
   53.0512 prot_M7WXM9 + 5-methyltetrahydropteroyltri-L-glutamic acid + L-homocysteine → L-methionine + tetrahydropteroyltri-L-glutamic acid  (cytoplasm)
   Genes: RHTO_07691
   Note: Included by getModelFromHomology

34. methionine adenosyltransferase, EC 2.5.1.6
   1.55815 prot_M7WZ44 + ATP + H2O + L-methionine → diphosphate + phosphate + S-adenosyl-L-methionine  (cytoplasm)
   Genes: RHTO_07080
   Note: Included by getModelFromHomology

35. adenosylmethionine decarboxylase, EC 4.1.1.50
   8.93399 prot_M7XFN1 + H+ + S-adenosyl-L-methionine → carbon dioxide + S-adenosylmethioninamine  (cytoplasm)
   Genes: RHTO_05506
   Note: Included by getModelFromHomology

36. spermidine synthase, EC 2.5.1.16
   1.05581 prot_M7XGU7 + putrescine + S-adenosylmethioninamine → 5'-S-methyl-5'-thioadenosine + H+ + spermidine  (cytoplasm)
   Genes: RHTO_04540
   Note: Included by getModelFromHomology

37. 5'-methylthioadenosine phosphorylase, EC 2.4.2.28
   41.5021 prot_M7WDP6 + 5'-S-methyl-5'-thioadenosine + phosphate → adenine + S-methyl-5-thio-alpha-D-ribose 1-phosphate  (cytoplasm)
   Genes: RHTO_05934
   Note: Included by getModelFromHomology

38. spermine synthase, EC 2.5.1.22
   0.748967 prot_M7XGU7 + S-adenosylmethioninamine + spermidine → 5'-S-methyl-5'-thioadenosine + H+ + spermine  (cytoplasm)
   Genes: RHTO_04540
   Note: Included by getModelFromHomology

39. homocysteine S-methyltransferase, EC 2.1.1.10
   30.6835 prot_M7XZ96 + L-homocysteine + S-adenosyl-L-methionine → H+ + L-methionine + S-adenosyl-L-homocysteine  (cytoplasm)
   Genes: RHTO_00071
   Note: Included by getModelFromHomology

40. L-methionine:oxidized-thioredoxin S-oxidoreductase, EC 1.8.4.14
   0.457242 prot_M7X4V7 + H2O + L-methionine + TRX1 disulphide → TRX1 + L-Methionine S-oxide  (cytoplasm)
   Genes: RHTO_03089
   Note: Included by getModelFromHomology

41. L-methionine:oxidized-thioredoxin S-oxidoreductase (reversible), EC 1.8.4.14
   0.457242 prot_M7X4V7 + TRX1 + L-Methionine S-oxide → H2O + L-methionine + TRX1 disulphide  (cytoplasm)
   Genes: RHTO_03089
   Note: Included by getModelFromHomology

42. adenosylhomocysteinase, EC 3.3.1.1
   34.5691 prot_M7WUU3 + H2O + S-adenosyl-L-homocysteine → adenosine + L-homocysteine  (cytoplasm)
   Genes: RHTO_01695
   Note: Included by getModelFromHomology

43. cystathionine beta-synthase, EC 4.2.1.22
   0.287051 prot_M7X5H7 + L-homocysteine + L-serine → H2O + L-cystathionine  (cytoplasm)
   Genes: RHTO_00024
   Note: Included by getModelFromHomology

44. cystathionine g-lyase, EC 4.4.1.1
   1.92059 prot_M7WUV4 + H2O + L-cystathionine → 2-oxobutanoate + ammonium + L-cysteine  (cytoplasm)
   Genes: RHTO_01498
   Note: Included by getModelFromHomology

45. O-Succinyl-L-homoserine succinate-lyase (deaminating; 2-oxobutanoate-forming) (reversible), EC 2.5.1.48
   0.1918 prot_M7WWQ2 + 2-oxobutanoate + ammonium + H+ + succinate → H2O + O-succinyl-L-homoserine  (cytoplasm)
   Genes: RHTO_00815
   Note: Included by getModelFromHomology

46. O-succinylhomoserine lyase (L-cysteine), EC 4.4.1.1
   34.6385 prot_M7WWQ2 + L-cysteine + O-succinyl-L-homoserine → H+ + L-cystathionine + succinate  (cytoplasm)
   Genes: RHTO_00815
   Note: Included by getModelFromHomology

47. cystathionine g-lyase, EC 4.4.1.1
   0.175344 prot_M7WT61 + H2O + L-cystathionine → 2-oxobutanoate + ammonium + L-cysteine  (cytoplasm)
   Genes: RHTO_02122
   Note: Included by getModelFromHomology

48. O-succinylhomoserine lyase (L-cysteine), EC 4.4.1.1
   21.4992 prot_M7WUV4 + L-cysteine + O-succinyl-L-homoserine → H+ + L-cystathionine + succinate  (cytoplasm)
   Genes: RHTO_01498
   Note: Included by getModelFromHomology

49. O-succinylhomoserine lyase (L-cysteine) (reversible), EC 4.4.1.1
   3.09437 prot_M7WWQ2 + H+ + L-cystathionine + succinate → L-cysteine + O-succinyl-L-homoserine  (cytoplasm)
   Genes: RHTO_00815
   Note: Included by getModelFromHomology

50. O-succinylhomoserine lyase (L-cysteine), EC 4.4.1.1
   0.175344 prot_M7WT61 + L-cysteine + O-succinyl-L-homoserine → H+ + L-cystathionine + succinate  (cytoplasm)
   Genes: RHTO_02122
   Note: Included by getModelFromHomology

51. O-succinylhomoserine lyase (L-cysteine) (reversible), EC 4.4.1.1
   1.92059 prot_M7WUV4 + H+ + L-cystathionine + succinate → L-cysteine + O-succinyl-L-homoserine  (cytoplasm)
   Genes: RHTO_01498
   Note: Included by getModelFromHomology

52. O-Succinyl-L-homoserine succinate-lyase (deaminating; 2-oxobutanoate-forming), EC 2.5.1.48
   0.1918 prot_M7WWQ2 + H2O + O-succinyl-L-homoserine → 2-oxobutanoate + ammonium + H+ + succinate  (cytoplasm)
   Genes: RHTO_00815
   Note: Included by getModelFromHomology

53. O-succinylhomoserine lyase (L-cysteine) (reversible), EC 4.4.1.1
   0.175344 prot_M7WT61 + H+ + L-cystathionine + succinate → L-cysteine + O-succinyl-L-homoserine  (cytoplasm)
   Genes: RHTO_02122
   Note: Included by getModelFromHomology

54. methionine synthase, EC 2.1.1.14
   53.0512 prot_M7WXM9 + 5-methyltetrahydrofolate + L-homocysteine → H+ + L-methionine + THF  (cytoplasm)
   Genes: RHTO_07691
   Note: Included by getModelFromHomology

55. O-acetylhomoserine (thiol)-lyase, EC 2.5.1.47, 2.5.1.49
   0.00601011 prot_M7XKI3 + methanethiol + O-acetyl-L-homoserine → acetate + H+ + L-methionine  (cytoplasm)
   Genes: RHTO_02616
   Note: Included by getModelFromHomology

56. O-acetylhomoserine (thiol)-lyase, EC 2.5.1.47, 2.5.1.49
   1.08683 prot_M7XKI3 + hydrogen sulfide + O-acetyl-L-homoserine → acetate + H+ + L-homocysteine  (cytoplasm)
   Genes: RHTO_02616
   Note: Included by getModelFromHomology

57. homoserine dehydrogenase (NADP), EC 1.1.1.3
   0.695871 prot_M7WL24 + H+ + L-aspartate 4-semialdehyde + NADPH → L-homoserine + NADP(+)  (cytoplasm)
   Genes: RHTO_05802
   Note: Included by getModelFromHomology

58. malate dehydrogenase, cytoplasmic (reversible), EC 1.1.1.37
   7.9571e-05 prot_M7WQ86 + H+ + NADH + oxaloacetate → (S)-malate + NAD  (cytoplasm)
   Genes: RHTO_03745
   Note: Included by getModelFromHomology

59. malate dehydrogenase, cytoplasmic, EC 1.1.1.37
   0.00848013 prot_M7WQ86 + (S)-malate + NAD → H+ + NADH + oxaloacetate  (cytoplasm)
   Genes: RHTO_03745
   Note: Included by getModelFromHomology

60. 2-oxo-4-methyl-3-carboxypentanoate decarboxylation, EC 2.6.1.42
   0.00935725 prot_M7WE11 + (2S)-2-isopropyl-3-oxosuccinate + H+ → 4-methyl-2-oxopentanoate + carbon dioxide  (cytoplasm)
   Genes: RHTO_05760
   Note: Included by getModelFromHomology

61. 2-oxo-4-methyl-3-carboxypentanoate decarboxylation, EC 2.6.1.42
   0.0106978 prot_M7WQ90 [cytoplasm] + (2S)-2-isopropyl-3-oxosuccinate [mitochondrion] + H+ [mitochondrion] → 4-methyl-2-oxopentanoate [mitochondrion] + carbon dioxide [mitochondrion]
   Genes: RHTO_08045
   Note: Included by getModelFromHomology

62. leucine transaminase (reversible), EC 2.6.1.42
   0.0123 prot_M7WQ90 [cytoplasm] + 4-methyl-2-oxopentanoate [mitochondrion] + L-glutamate [mitochondrion] → 2-oxoglutarate [mitochondrion] + L-leucine [mitochondrion]
   Genes: RHTO_08045
   Note: Included by getModelFromHomology

63. isoleucine transaminase, EC 2.6.1.42
   0.0123 prot_M7WQ90 [cytoplasm] + 2-oxoglutarate [mitochondrion] + L-isoleucine [mitochondrion] → (S)-3-methyl-2-oxopentanoate [mitochondrion] + L-glutamate [mitochondrion]
   Genes: RHTO_08045
   Note: Included by getModelFromHomology

64. isoleucine transaminase (reversible), EC 2.6.1.42
   0.0123 prot_M7WQ90 [cytoplasm] + (S)-3-methyl-2-oxopentanoate [mitochondrion] + L-glutamate [mitochondrion] → 2-oxoglutarate [mitochondrion] + L-isoleucine [mitochondrion]
   Genes: RHTO_08045
   Note: Included by getModelFromHomology

65. L-erythro-4-hydroxyglutamate:2-oxoglutarate aminotransferase, EC 2.6.1.1
   0.0405685 prot_M7XQ01 [cytoplasm] + 2-oxoglutarate [mitochondrion] + erythro-4-hydroxy-L-glutamic acid [mitochondrion] → 4-hydroxy-2-oxoglutarate [mitochondrion] + L-glutamate [mitochondrion]
   Genes: RHTO_01027
   Note: Included by getModelFromHomology

66. aspartate transaminase, EC 2.6.1.1
   0.0194971 prot_M7XQ01 [cytoplasm] + L-glutamate [mitochondrion] + oxaloacetate [mitochondrion] → 2-oxoglutarate [mitochondrion] + L-aspartate [mitochondrion]
   Genes: RHTO_01027
   Note: Included by getModelFromHomology

67. leucine transaminase, EC 2.6.1.42
   0.0147244 prot_M7WQ90 [cytoplasm] + 2-oxoglutarate [mitochondrion] + L-leucine [mitochondrion] → 4-methyl-2-oxopentanoate [mitochondrion] + L-glutamate [mitochondrion]
   Genes: RHTO_08045
   Note: Included by getModelFromHomology

68. valine transaminase, mitochondiral (reversible), EC 2.6.1.42
   0.0123 prot_M7WQ90 [cytoplasm] + 3-methyl-2-oxobutanoate [mitochondrion] + L-glutamate [mitochondrion] → 2-oxoglutarate [mitochondrion] + L-valine [mitochondrion]
   Genes: RHTO_08045
   Note: Included by getModelFromHomology

69. valine transaminase, mitochondiral, EC 2.6.1.42
   0.0106978 prot_M7WQ90 [cytoplasm] + 2-oxoglutarate [mitochondrion] + L-valine [mitochondrion] → 3-methyl-2-oxobutanoate [mitochondrion] + L-glutamate [mitochondrion]
   Genes: RHTO_08045
   Note: Included by getModelFromHomology

70. L-serine deaminase, EC 4.3.1.17, 4.3.1.19
   0.0187317 prot_M7X7J9 + L-serine → ammonium + pyruvate  (cytoplasm)
   Genes: RHTO_04169
   Note: Included by getModelFromHomology

71. L-threonine deaminase, EC 4.3.1.17, 4.3.1.19
   1.04362 prot_M7X7J9 + L-threonine → 2-oxobutanoate + ammonium  (cytoplasm)
   Genes: RHTO_04169
   Note: Included by getModelFromHomology

72. purine-nucleoside phosphorylase, EC 2.4.2.1, 2.4.2.28, 3.2.2.3
   0.0949873 prot_M7WDP6 + 0.0993031 prot_M7WK86 + 0.121009 prot_M7X3C1 + nicotinamide ribose + phosphate → alpha-D-ribose 1-phosphate(2-) + H+ + nicotinamide  (cytoplasm)
   Genes: RHTO_04784 and RHTO_05934 and RHTO_05997
   Note: Identified from homology to Yarrowia lipolytica

73. serine O-acetyltransferase
   2.11604 prot_M7WUR2 + 0.350447 prot_M7XHV7 + 0.654965 prot_M7XK54 + acetyl-CoA + L-serine → coenzyme A + O-acetyl-L-serine  (cytoplasm)
   Genes: RHTO_01443 and RHTO_06233 and RHTO_07223
   Note: Included by getModelFromHomology

74. cysteine synthase, EC 2.5.1.47, 2.5.1.49
   0.0562153 prot_M7XKI3 + hydrogen sulfide + O-acetyl-L-serine → acetate + H+ + L-cysteine  (cytoplasm)
   Genes: RHTO_02616
   Note: Included by getModelFromHomology

75. serine O-acetyltransferase
   5.62472 prot_M7WUR2 + 1.74098 prot_M7XK54 + acetyl-CoA + L-serine → coenzyme A + O-acetyl-L-serine  (cytoplasm)
   Genes: RHTO_01443 and RHTO_06233
   Note: Included by getModelFromHomology

76. L-Serine hydro-lyase, EC 4.3.1.17
   0.0187317 prot_M7X7J9 + L-serine → dehydroalanine + H2O  (cytoplasm)
   Genes: RHTO_04169
   Note: Included by getModelFromHomology

77. aspartate transaminase, EC 2.6.1.1
   0.0257474 prot_M7WZC3 [cytoplasm] + 2-oxoglutarate [peroxisome] + L-aspartate [peroxisome] → L-glutamate [peroxisome] + oxaloacetate [peroxisome]
   Genes: RHTO_00425
   Note: Included by getModelFromHomology

78. aspartate transaminase (reversible), EC 2.6.1.1
   0.0203673 prot_M7WZC3 [cytoplasm] + L-glutamate [peroxisome] + oxaloacetate [peroxisome] → 2-oxoglutarate [peroxisome] + L-aspartate [peroxisome]
   Genes: RHTO_00425
   Note: Included by getModelFromHomology

79. L-erythro-4-hydroxyglutamate:2-oxoglutarate aminotransferase, EC 2.6.1.1
   0.0423792 prot_M7WZC3 [cytoplasm] + 2-oxoglutarate [peroxisome] + erythro-4-hydroxy-L-glutamic acid [peroxisome] → 4-hydroxy-2-oxoglutarate [peroxisome] + L-glutamate [peroxisome]
   Genes: RHTO_00425
   Note: Included by getModelFromHomology

80. tyrosine transaminase, EC 2.6.1.1
   0.0203673 prot_M7WZC3 [cytoplasm] + 3-(4-hydroxyphenyl)pyruvate [peroxisome] + L-glutamate [peroxisome] → 2-oxoglutarate [peroxisome] + L-tyrosine [peroxisome]
   Genes: RHTO_00425
   Note: Included by getModelFromHomology

81. malate dehydrogenase, peroxisomal (reversible), EC 1.1.1.37
   7.9571e-05 prot_M7WQ86 [cytoplasm] + H+ [peroxisome] + NADH [peroxisome] + oxaloacetate [peroxisome] → (S)-malate [peroxisome] + NAD [peroxisome]
   Genes: RHTO_03745
   Note: Included by getModelFromHomology

82. malate dehydrogenase, peroxisomal, EC 1.1.1.37
   0.00848013 prot_M7WQ86 [cytoplasm] + (S)-malate [peroxisome] + NAD [peroxisome] → H+ [peroxisome] + NADH [peroxisome] + oxaloacetate [peroxisome]
   Genes: RHTO_03745
   Note: Included by getModelFromHomology

83. malate dehydrogenase, EC 1.1.1.37
   0.0086671 prot_M7XHF8 [cytoplasm] + (S)-malate [mitochondrion] + NAD [mitochondrion] → H+ [mitochondrion] + NADH [mitochondrion] + oxaloacetate [mitochondrion]
   Genes: RHTO_04363
   Note: Included by getModelFromHomology

84. malate dehydrogenase (reversible), EC 1.1.1.37
   8.13254e-05 prot_M7XHF8 [cytoplasm] + H+ [mitochondrion] + NADH [mitochondrion] + oxaloacetate [mitochondrion] → (S)-malate [mitochondrion] + NAD [mitochondrion]
   Genes: RHTO_04363
   Note: Included by getModelFromHomology

85. O3-acetyl-L-serine:hydrogen-sulfide 2-amino-2-carboxyethyltransferase; O3-acetyl-L-serine acetate-lyase (adding hydrogen sulfide), EC 2.5.1.47
   0.0707747 prot_M7X200 [cytoplasm] + O-acetyl-L-serine [mitochondrion] + hydrogen sulfide [mitochondrion] → acetate [mitochondrion] + L-cysteine [mitochondrion]
   Genes: RHTO_06139
   Note: Included by getModelFromHomology

86. O3-acetyl-L-serine:hydrogen-sulfide 2-amino-2-carboxyethyltransferase; O3-acetyl-L-serine acetate-lyase (adding hydrogen sulfide) (reversible), EC 2.5.1.47
   0.00756669 prot_M7X200 [cytoplasm] + acetate [mitochondrion] + L-cysteine [mitochondrion] → O-acetyl-L-serine [mitochondrion] + hydrogen sulfide [mitochondrion]
   Genes: RHTO_06139
   Note: Included by getModelFromHomology

Subsystem: Cysteine and methionine metabolism